One subsystem of SRR9220113.asm1 (Gibbons-Lab/2021_microbiome_course_data), a genome-scale metabolic model of an organism or community that the file does not name: 7 reactions and 15 genes.
The model file names no subsystems; reactions are grouped by the subsystem or pathway that their identifiers have in BiGG, VMH, KEGG or MetaCyc, so a group may be only a fragment of its pathway.

- 2 Ferrocytochrome C [cytosol] + 4 H+ [cytosol] + 0.5 O2 [cytosol] -> 2 Ferricytochrome c [cytosol] + H2O [cytosol] + 2 H+ [periplasm]. Cytochrome-c oxidase (2 protons translocated) periplasm (EC 1.9.3.1), encoded by k141_118_13 and k141_118_14.
- Ferricytochrome c + Ferrocytochrome c C42H53FeN8O6S2 <-> Ferricytochrome b + Ferrocytochrome C in the cytosol. Cytochrome b Cytochrome c electron transfer, encoded by k141_264_2.
- 2 Ferricytochrome b [cytosol] + Menaquinol 8 [cytosol] -> 2 Ferrocytochrome c C42H53FeN8O6S2 [cytosol] + 2 H+ [periplasm] + Menaquinone 8 [cytosol]. Cytochrome b Menaquinone oxidoreductase, encoded by k141_294_26.
- FADH2 + Menaquinone 8 -> FAD + Menaquinol 8 in the cytosol. Menaquinone:FAD oxidoreductase, encoded by k141_344_69 or k141_37_2 or k141_37_3.
- 2 Ferricytochrome c [cytosol] + H+ [cytosol] + Menaquinol 8 [cytosol] -> 2 Ferrocytochrome C [cytosol] + 3 H+ [periplasm] + Menaquinone 8 [cytosol]. Menaquinone cytochrome oxidoreductase (periplasmic) 3 proton translocated / 2e-, encoded by k141_269_8.
- Formate [periplasm] + 3 H+ [cytosol] + Menaquinone 8 [cytosol] -> CO2 [periplasm] + 2 H+ [periplasm] + Menaquinol 8 [cytosol]. Formate Dehydrogenase (menaquinone-8) (periplasm) 2 protons (EC 1.2.2.1), encoded by k141_162_4 and k141_162_5.
- Hydrogen [cytosol] + 2 H+ [cytosol] + Menaquinone 8 [cytosol] -> 2 H+ [extracellular space] + Menaquinol 8 [cytosol]. Hydrogenase (menaquinone8: 2 protons), encoded by k141_133_9 and k141_287_154 and k141_81_52 and k141_81_70 and k141_81_71.

Genes: k141_118_13, k141_118_14, k141_264_2, k141_294_26, k141_269_8, k141_344_69, k141_37_2, k141_37_3, k141_162_4, k141_162_5, k141_133_9, k141_287_154, k141_81_52, k141_81_70, k141_81_71

Subsystem: Energy Metabolism